One subsystem of iSS1393 (opencobra/cobratoolbox), a genome-scale metabolic model of Mus musculus: 12 reactions.

reaction | equation | compartment | EC | gene rule | PMID
binding of betaglucans with glycocholate in the intestinal lumen, reducing serum cholsterol levels. | beta-glucans + glycocholate → beta glucan-glycocholate complex | compartment u | - | - | -
binding of betaglucans with taurocholate in the intestinal lumen, reducing serum cholsterol levels. | beta-glucans + taurocholic acid → beta glucan-taurocholic acid complex | compartment u | - | - | -
binding of betaglucans with taurodeoxycholate in the intestinal lumen, reducing serum cholsterol levels. | beta-glucans + Taurodeoxycholic acid → beta glucan-taurodeoxycholic acid complex | compartment u | - | - | -
binding of guar gums with deoxyxholic acid in the intestinal lumen, reducing serum cholsterol levels. | gums + deoxycholic acid → guar gum-deoxyxholic acid complex | compartment u | - | - | -
binding of guar gums with glycocholate in the intestinal lumen, reducing serum cholsterol levels. | glycocholate + gums → guar gum-glycocholate complex | compartment u | - | - | -
binding of guar gums with taurocholate in the intestinal lumen, reducing serum cholsterol levels. | taurocholic acid + gums → guar gum-taurocholic acid complex | compartment u | - | - | -
binding of pectins with deoxycholic acid in the intestinal lumen, reducing serum cholsterol levels. | H+ + pectins + deoxycholic acid → pectin-deoxycholic acid complex | compartment u | - | - | -
binding of pectins with glycocholate in the intestinal lumen, reducing serum cholsterol levels. | H+ + glycocholate + pectins → pectin-glycocholate complex | compartment u | - | - | -
binding of pectins with taurocholate in the intestinal lumen, reducing serum cholsterol levels. | H+ + taurocholic acid + pectins → pectin-taurocholic acid complex | compartment u | - | - | -
binding of psyllium with glycocholate in the intestinal lumen, reducing serum cholsterol levels. | glycocholate + psyllium → psillium-glycocholic acid complex | compartment u | - | - | -
binding of psyllium with taurocholate in the intestinal lumen, reducing serum cholsterol levels. | taurocholic acid + psyllium → psyllium-taurocholic acid complex | compartment u | - | - | -
binding of psyllium with taurodeoxycholate in the intestinal lumen, reducing serum cholsterol levels. | Taurodeoxycholic acid + psyllium → psyllium-taurodeoxycholic acid complex | compartment u | - | - | -

Subsystem: Food processing, Lumen